# Biosynthesis of nucleotide sugars - Rodentibacter caecimuris
KEGG pathway rhey01250
Organism: Rodentibacter caecimuris (Prokaryotes > Bacteria > other Gammaproteobacteria > Rodentibacter)
Derived from the reference map by orthology, which does not show that the pathway is active here.
Class: Pathway map

UDP-MurNAc biosynthesis, Fru-6P => UDP-MurNAc (module M00995, complete in this genome)
Step 1: D-Fructose 6-phosphate => D-Glucosamine 6-phosphate. L-Glutamine + D-Fructose 6-phosphate <=> L-Glutamate + D-Glucosamine 6-phosphate (R00768, EC 2.6.1.16). Catalysed by glutamine---fructose-6-phosphate transaminase (isomerizing): glmS (FEE42_05590).
Step 2: D-Glucosamine 6-phosphate => alpha-D-Glucosamine 1-phosphate. alpha-D-Glucosamine 1-phosphate <=> D-Glucosamine 6-phosphate (R02060, EC 5.4.2.10). Catalysed by phosphoglucosamine mutase: glmM (FEE42_02320).
Step 3: alpha-D-Glucosamine 1-phosphate => N-Acetyl-alpha-D-glucosamine 1-phosphate. Acetyl-CoA + alpha-D-Glucosamine 1-phosphate <=> CoA + N-Acetyl-alpha-D-glucosamine 1-phosphate (R05332, EC 2.3.1.157). Catalysed by bifunctional UDP-N-acetylglucosamine pyrophosphorylase / glucosamine-1-phosphate N-acetyltransferase: glmU (FEE42_05660).
Step 4: N-Acetyl-alpha-D-glucosamine 1-phosphate => UDP-N-acetyl-alpha-D-glucosamine. UTP + N-Acetyl-alpha-D-glucosamine 1-phosphate <=> Diphosphate + UDP-N-acetyl-alpha-D-glucosamine (R00416, EC 2.7.7.23). Catalysed by bifunctional UDP-N-acetylglucosamine pyrophosphorylase / glucosamine-1-phosphate N-acetyltransferase: glmU.
Step 5: UDP-N-acetyl-alpha-D-glucosamine => UDP-N-acetyl-3-(1-carboxyvinyl)-D-glucosamine. Phosphoenolpyruvate + UDP-N-acetyl-alpha-D-glucosamine <=> UDP-N-acetyl-3-(1-carboxyvinyl)-D-glucosamine + Orthophosphate (R00660, EC 2.5.1.7). Catalysed by UDP-N-acetylglucosamine 1-carboxyvinyltransferase: murA (FEE42_03845).
Step 6: UDP-N-acetyl-3-(1-carboxyvinyl)-D-glucosamine => UDP-N-acetylmuramate. UDP-N-acetylmuramate + NAD+ <=> UDP-N-acetyl-3-(1-carboxyvinyl)-D-glucosamine + NADH + H+ (R03191, EC 1.3.1.98). Catalysed by UDP-N-acetylmuramate dehydrogenase: murB (FEE42_05710). Alternatively: UDP-N-acetylmuramate + NADP+ <=> UDP-N-acetyl-3-(1-carboxyvinyl)-D-glucosamine + NADPH + H+ (R03192, EC 1.3.1.98). Catalysed by UDP-N-acetylmuramate dehydrogenase: murB.

ADP-LDmanHep biosynthesis, sedoheptulose-7P => ADP-LDmanHep (module M00064, complete in this genome)
Step 1: Sedoheptulose 7-phosphate <=> D-glycero-beta-D-manno-Heptose 7-phosphate (R05645, EC 5.3.1.28). Catalysed by D-sedoheptulose 7-phosphate isomerase: lpcA (FEE42_11655).
Step 2: D-glycero-beta-D-manno-Heptose 7-phosphate => D-glycero-beta-D-manno-Heptose 1,7-bisphosphate. ATP + D-glycero-beta-D-manno-Heptose 7-phosphate <=> ADP + D-glycero-beta-D-manno-Heptose 1,7-bisphosphate (R05646, EC 2.7.1.167). Catalysed by D-beta-D-heptose 7-phosphate kinase / D-beta-D-heptose 1-phosphate adenosyltransferase: hldE (FEE42_12205).
Step 3: D-glycero-beta-D-manno-Heptose 1,7-bisphosphate => D-glycero-beta-D-manno-Heptose 1-phosphate. D-glycero-beta-D-manno-Heptose 1,7-bisphosphate + H2O <=> D-glycero-beta-D-manno-Heptose 1-phosphate + Orthophosphate (R05647, EC 3.1.3.82). Catalysed by D-glycero-D-manno-heptose 1,7-bisphosphate phosphatase: gmhB (FEE42_06525).
Step 4: D-glycero-beta-D-manno-Heptose 1-phosphate => ADP-D-glycero-beta-D-manno-heptose. ATP + D-glycero-beta-D-manno-Heptose 1-phosphate <=> Diphosphate + ADP-D-glycero-beta-D-manno-heptose (R05644, EC 2.7.7.70). Catalysed by D-beta-D-heptose 7-phosphate kinase / D-beta-D-heptose 1-phosphate adenosyltransferase: hldE.
Step 5: ADP-D-glycero-beta-D-manno-heptose <=> ADP-L-glycero-beta-D-manno-heptose (R05176, EC 5.1.3.20). Catalysed by ADP-L-glycero-D-manno-heptose 6-epimerase: rfaD (FEE42_07450).

CMP-KDO biosynthesis, ribulose-5P => CMP-KDO (module M00063, complete in this genome)
Step 1: D-Ribulose 5-phosphate => D-Arabinose 5-phosphate. D-Arabinose 5-phosphate <=> D-Ribulose 5-phosphate (R01530, EC 5.3.1.13). Catalysed by arabinose-5-phosphate isomerase: FEE42_02380.
Step 2: D-Arabinose 5-phosphate => 3-Deoxy-D-manno-octulosonate 8-phosphate. 3-Deoxy-D-manno-octulosonate 8-phosphate + Orthophosphate <=> Phosphoenolpyruvate + D-Arabinose 5-phosphate + H2O (R03254, EC 2.5.1.55). Catalysed by 2-dehydro-3-deoxyphosphooctonate aldolase (KDO 8-P synthase): kdsA (FEE42_01195).
Step 3: 3-Deoxy-D-manno-octulosonate 8-phosphate => 3-Deoxy-D-manno-octulosonate. 3-Deoxy-D-manno-octulosonate 8-phosphate + H2O <=> 3-Deoxy-D-manno-octulosonate + Orthophosphate (R03350, EC 3.1.3.45). Catalysed by 3-deoxy-D-manno-octulosonate 8-phosphate phosphatase (KDO 8-P phosphatase): FEE42_02385.
Step 4: 3-Deoxy-D-manno-octulosonate => CMP-3-deoxy-D-manno-octulosonate. CTP + 3-Deoxy-D-manno-octulosonate <=> Diphosphate + CMP-3-deoxy-D-manno-octulosonate (R03351, EC 2.7.7.38). Catalysed by 3-deoxy-manno-octulosonate cytidylyltransferase (CMP-KDO synthetase): kdsB (FEE42_00210).

CMP-Neu5Ac biosynthesis, bacteria, UDP-GlcNAc => CMP-Neu5Ac (module M00922, complete in this genome)
Step 1: UDP-N-acetyl-alpha-D-glucosamine => N-Acetyl-D-mannosamine. UDP-N-acetyl-alpha-D-glucosamine + H2O <=> N-Acetyl-D-mannosamine + UDP (R00414, EC 3.2.1.183). Catalysed by UDP-N-acetylglucosamine 2-epimerase (hydrolysing): neuC (FEE42_11170).
Step 2: N-Acetyl-D-mannosamine => N-Acetylneuraminate. N-Acetylneuraminate + Orthophosphate <=> N-Acetyl-D-mannosamine + Phosphoenolpyruvate + H2O (R01804, EC 2.5.1.56). Catalysed by N-acetylneuraminate synthase: neuB (FEE42_11160).
Step 3: N-Acetylneuraminate <=> CMP-N-acetylneuraminate. CTP + N-Acetylneuraminate <=> Diphosphate + CMP-N-acetylneuraminate (R01117, EC 2.7.7.43). Catalysed by N-acylneuraminate cytidylyltransferase: FEE42_11165.

UDP-Gal biosynthesis, Gal => UDP-Gal (module M00554, complete in this genome)
Step 1: alpha-D-Galactose => alpha-D-Galactose 1-phosphate. ATP + alpha-D-Galactose <=> ADP + alpha-D-Galactose 1-phosphate (R01092, EC 2.7.1.6). Catalysed by galactokinase: galK (FEE42_03895).
Step 2: alpha-D-Galactose 1-phosphate => UDP-alpha-D-galactose. UDP-glucose + alpha-D-Galactose 1-phosphate <=> D-Glucose 1-phosphate + UDP-alpha-D-galactose (R00955, EC 2.7.7.12). Catalysed by UDPglucose--hexose-1-phosphate uridylyltransferase: galT (FEE42_03900).

GDP-DDmanHep biosynthesis, sedoheptulose-7P => GDP-DDmanHep (module M01028, partly present)
Step 1: Sedoheptulose 7-phosphate <=> D-glycero-alpha-D-manno-Heptose 7-phosphate (R09769, EC 5.3.1.28). Catalysed by D-sedoheptulose 7-phosphate isomerase: lpcA.
Step 2: D-glycero-alpha-D-manno-Heptose 7-phosphate => D-glycero-alpha-D-manno-Heptose 1,7-bisphosphate. Reaction R09770. No gene is listed for this step.
Step 3: D-glycero-alpha-D-manno-Heptose 1,7-bisphosphate => D-glycero-alpha-D-manno-Heptose 1-phosphate. D-glycero-alpha-D-manno-Heptose 1,7-bisphosphate + H2O <=> D-glycero-alpha-D-manno-Heptose 1-phosphate + Orthophosphate (R09771, EC 3.1.3.83). Catalysed by D-glycero-D-manno-heptose 1,7-bisphosphate phosphatase: gmhB.
Step 4: D-glycero-alpha-D-manno-Heptose 1-phosphate => GDP-D-glycero-alpha-D-manno-heptose. Reaction R09772. No gene is listed for this step.

GDP-Man biosynthesis, Fru-6P => GDP-Man (module M01000, partly present)
Step 1: D-Fructose 6-phosphate <=> D-Mannose 6-phosphate. D-Mannose 6-phosphate <=> D-Fructose 6-phosphate (R00772, EC 5.3.1.8). Catalysed by mannose-6-phosphate isomerase: manA (FEE42_12360).
Step 2: D-Mannose 6-phosphate <=> D-Mannose 1-phosphate (R01818, EC 5.4.2.8). Catalysed by phosphomannomutase: FEE42_05940.
Step 3: D-Mannose 1-phosphate => GDP-mannose. Reaction R00885. No gene is listed for this step.

Further reactions
- N-Acetyl-D-mannosamine 6-phosphate => N-Acetylneuraminate 9-phosphate. N-Acetylneuraminate 9-phosphate + Orthophosphate <=> N-Acetyl-D-mannosamine 6-phosphate + Phosphoenolpyruvate + H2O (R04435, EC 2.5.1.56). Catalysed by N-acetylneuraminate synthase: neuB.
- dTDP-glucose => dTDP-4-oxo-6-deoxy-D-glucose. dTDP-glucose <=> dTDP-4-oxo-6-deoxy-D-glucose + H2O (R06513, EC 4.2.1.46). Catalysed by dTDP-glucose 4,6-dehydratase: rfbB (FEE42_11200).
- 1,6-Anhydro-N-acetyl-beta-muramate => N-Acetylmuramic acid 6-phosphate. ATP + 1,6-Anhydro-N-acetyl-beta-muramate + H2O <=> ADP + N-Acetylmuramic acid 6-phosphate (R12755, EC 2.7.1.170). Catalysed by anhydro-N-acetylmuramic acid kinase: FEE42_06385.
- D-Glucose 1-phosphate => UDP-glucose. UTP + D-Glucose 1-phosphate <=> Diphosphate + UDP-glucose (R00289, EC 2.7.7.9). Catalysed by UTP--glucose-1-phosphate uridylyltransferase: galU (FEE42_06765).
- UDP-glucose <=> UDP-alpha-D-galactose (R00291, EC 5.1.3.2). Catalysed by UDP-glucose 4-epimerase: galE (FEE42_10905).
- D-Glucose 1-phosphate => ADP-glucose. ATP + D-Glucose 1-phosphate <=> Diphosphate + ADP-glucose (R00948, EC 2.7.7.27). Catalysed by glucose-1-phosphate adenylyltransferase: glgC (FEE42_05465).
- alpha-D-Glucose 6-phosphate <=> D-Fructose 6-phosphate (R13199, EC 5.3.1.9). Catalysed by glucose-6-phosphate isomerase: FEE42_00795.
- D-Fructose => D-Fructose 6-phosphate. ATP + D-Fructose <=> ADP + D-Fructose 6-phosphate (R00760, EC 2.7.1.4). Catalysed by fructokinase: FEE42_00595, FEE42_02080.

Modules complete in this genome
- CMP-KDO biosynthesis, ribulose-5P => CMP-KDO (M00063)
- ADP-LDmanHep biosynthesis, sedoheptulose-7P => ADP-LDmanHep (M00064)
- UDP-Gal biosynthesis, Gal => UDP-Gal (M00554)
- CMP-Neu5Ac biosynthesis, bacteria, UDP-GlcNAc => CMP-Neu5Ac (M00922)
- UDP-GlcNAc biosynthesis, prokaryotes, Fru-6P => UDP-GlcNAc (M00909)
- UDP-MurNAc biosynthesis, Fru-6P => UDP-MurNAc (M00995)
